# Phosphatidylethanolamine Biosynthesis PE(20:4(5Z,8Z,11Z,14Z)-OH(17)/14:0) (SMP0127445, PW129064)

Organism: Homo sapiens
Category: Metabolic

## Description
Phosphatidylethanolamines (PE) are a class of phospholipids that incorporate a phosphoric acid headgroup into a diacylglycerol backbone. They are the second most abundant phospholipid in eukaryotic cell membranes, and contrary to phosphatidylcholine, it is concentrated with phosphatidylserine in the cell membrane's inner leaflet. In Homo sapiens, there exist two phosphatidylethanolamine biosynthesis pathways. In the visualization, all enzymes that are dark green in colour are membrane-localized. The first pathway synthesizes phosphatidylethanolamine from ethanolamine via the Kennedy pathway. First, the cytosol-localized enzyme choline/ethanolamine kinase catalyzes the conversion of choline into phosphocholine. Second, choline-phosphate cytidylyltransferase, localized to the endoplasmic reticulum membrane, catalyzes the conversion of phosphocholine to CDP-choline. Last, choline/ethanolaminephosphotransferase catalyzes phosphatidylcholine biosynthesis from CDP-choline. It requires either magnesium or manganese ions as cofactors. Phosphatidylethanolamine is also synthesized from phosphatidylserine at the mitochondrial inner membrane by phosphatidylserine decarboxylase. Phosphatidylserine, itself, is synthesized using a base-exchange reaction with phosphatidylcholine. This reaction is catalyzed by phosphatidylserine synthase which is located in the endoplasmic reticulum membrane.

## Reactions among these elements
1. Ethanolamine + Adenosine triphosphate => O-Phosphoethanolamine + Adenosine diphosphate + Hydrogen Ion; catalysed by Choline/ethanolamine kinase (CHKA)
2. Cytidine triphosphate + O-Phosphoethanolamine => Pyrophosphate + CDP-ethanolamine; catalysed by Ethanolamine-phosphate cytidylyltransferase (PCYT2)

## Proteins
Choline/ethanolamine kinase (CHKB, Q9Y259); Ethanolamine-phosphate cytidylyltransferase (PCYT2, Q99447); PhosphatidylSerine SYnthase; Choline/EthanolaminePhosphoTransferase

## Genes in the diagram
CHKA, PTDSS1, PISD, CEPT1

## Metabolites
Adenosine diphosphate; Adenosine triphosphate; Carbon dioxide; CDP-ethanolamine; Choline; Cytidine monophosphate; Cytidine triphosphate; Ethanolamine; Hydrogen Ion; L-Serine; O-Phosphoethanolamine; Phosphatidylcholine; Pyrophosphate

## References
PMID 22791820, PMID 10893425, PMID 19915674, PMID 1618328, PMID 16554811, PMID 15489334, PMID 9083101, PMID 14702039